525368.3 (emmamglass/ProbioticsAndWomensHealth): Amino sugar and nucleotide sugar metabolism
Organism: Mycobacterium parascrofulaceum ATCC BAA-614
11 reactions and 17 genes.
The model file names no subsystems; reactions are grouped by the subsystem or pathway that their identifiers have in BiGG, VMH, KEGG or MetaCyc, so a group may be only a fragment of its pathway.
Gene identifiers with a prefix, such as axo:NH44784_057891, appear to be sequence matches in KEGG and can belong to other species.

reaction | equation | compartment | EC | gene rule | PMID
rxn02432_c: CDP-4-dehydro-3,6-dideoxy-D-glucose:NAD+ 3-oxydoreductase | CDP-4-dehydro-3,6-dideoxy-D-glucose + H2O + NAD ⇌ CDP-4-dehydro-6-deoxy-D-glucose + NADH + H+ | cytosol | 1.17.1.1 | axo:NH44784_057891 or crz:D1345_04370 or afi:Acife_2067 | -
rxn02433_c: CDP-4-dehydro-3,6-dideoxy-D-glucose:NADP+ 3-oxydoreductase | H2O + NADP + CDP-4-dehydro-3,6-dideoxy-D-glucose ⇌ NADPH + H+ + CDP-4-dehydro-6-deoxy-D-glucose | cytosol | 1.17.1.1 | axo:NH44784_057891 or crz:D1345_04370 or afi:Acife_2067 | -
rxn15745_c: N-Acetylmuramate 6-Phosphate Hydro-Lyase (N-Acetyl-D-Glucosamine 6-Phosphate Forming) | 2-acetamido-3-O-[(1R)-1-carboxylatoethyl]-2-deoxy-6-O-phosphonato-beta-D-glucopyranose + H2O ⇌ D-Lactate + N-Acetyl-D-glucosamine 6-phosphate | cytosol | 4.2.1.126 | mnv:MNVI_23850 | -
rxn01484_c: N-Acetyl-D-glucosamine-6-phosphate amidohydrolase | N-Acetyl-D-glucosamine 6-phosphate + H2O ⇌ D-Glucosamine phosphate + Acetate | cytosol | 3.5.1.25 | mmal:CKJ54_19940 or aey:CDG81_22320 | -
rxn32450_c: Phosphoglucosamine Mutase | D-Glucosamine phosphate ⇌ D-Glucosamine1-phosphate | cytosol | 5.4.2.10 | mav:MAV_4384 | -
rxn30020_c: Glucosamine-1-Phosphate N-Acetyltransferase | D-Glucosamine1-phosphate + Acetyl-CoA → CoA + H+ + N-Acetyl-D-glucosamine1-phosphate | cytosol | 2.3.1.157 | grw:FTO74_07655 or mit:OCO_10440 | -
rxn30068_c: Udp-N-Acetylglucosamine Diphosphorylase | N-Acetyl-D-glucosamine1-phosphate + UTP ⇌ UDP-N-acetylglucosamine + PPi | cytosol | 2.7.7.23 | grw:FTO74_07655 or mit:OCO_10440 | -
rxn00461_c: Phosphoenolpyruvate:Udp-N-Acetyl-D-Glucosamine 1-Carboxyvinyl-Transferase | UDP-N-acetylglucosamine + Phosphoenolpyruvate → UDP-N-acetylglucosamine enolpyruvate + Phosphate | cytosol | 2.5.1.7 | mpa:MAP_2447c | -
rxn02285_c: UDP-N-acetylmuramate:NADP+ oxidoreductase | NADP + UDP-MurNAc ⇌ UDP-N-acetylglucosamine enolpyruvate + NADPH + H+ | cytosol | 1.1.1.158, 1.3.1.98 | myo:OEM_45750 | -
rxn02284_c: UDP-N-acetylmuramate:NADP+ oxidoreductase | UDP-MurNAc + NAD ⇌ NADH + H+ + UDP-N-acetylglucosamine enolpyruvate | cytosol | 1.1.1.158, 1.3.1.98 | myo:OEM_45750 | -
rxn15005_c: chitobiose N-acetylglucosaminohydrolase | Chitobiose + H2O ⇌ 2 N-Acetyl-beta-D-glucosamine | cytosol | 3.2.1.52 | pth:PTH_2281 or srm:SRM_00449 or mav:MAV_4920 or aak:AA2016_0161 or rbar:AWN76_000305 or rmr:Rmar_0925 | -

Genes: axo:NH44784_057891, crz:D1345_04370, afi:Acife_2067, mmal:CKJ54_19940, aey:CDG81_22320, grw:FTO74_07655, mit:OCO_10440, mav:MAV_4384, mnv:MNVI_23850, pth:PTH_2281, srm:SRM_00449, mav:MAV_4920, aak:AA2016_0161, rbar:AWN76_000305, rmr:Rmar_0925, myo:OEM_45750, mpa:MAP_2447c